Iron uptake and metabolism in an organism or community that the file does not name
Subsystem of SRR9275541.asm1 (Gibbons-Lab/2021_microbiome_course_data), a genome-scale metabolic model of an organism or community that the file does not name. It holds 8 reactions and 2 genes.
The model file names no subsystems; reactions are grouped by the subsystem or pathway that their identifiers have in BiGG, VMH, KEGG or MetaCyc, so a group may be only a fragment of its pathway.

- Carboxymycobactin T (R=8 carbon, final carbon is carboxyl group) [cytosol] + H+ [periplasm] → Carboxymycobactin T (R=8 carbon, final carbon is carboxyl group) [periplasm] + H+ [cytosol]. Carboxymycobactin secretion  to periplasm, no gene assigned.
- Carboxymycobactin T (R=8 carbon, final carbon is carboxyl group) [periplasm] + H+ [periplasm] → Carboxymycobactin T (R=8 carbon, final carbon is carboxyl group) [extracellular space] + H+ [cytosol]. Carboxymycobactin secretion  to extracellular, no gene assigned.
- ATP [cytosol] + Fe(III)dicitrate [periplasm] + H2O [cytosol] → ADP [cytosol] + Fe(III)dicitrate [cytosol] + H+ [cytosol] + Phosphate [cytosol]. Iron transport from ferric dicitrate via ABC system  periplasm, encoded by k141_193_7.
- 2 Citrate + Iron (Fe3+) ⇌ Fe(III)dicitrate in the cytosol. Ferric dicitrate chelation, spontaneous (no gene).
- Ferrypyoverdine P putida KT2440 specific [extracellular space] + H+ [periplasm] → Ferrypyoverdine P putida KT2440 specific [periplasm] + H+ [cytosol]. Ferrypioverdine  Pputida specific  Ton dependent transport, no gene assigned.
- 2 Ferrypyoverdine P putida KT2440 specific + Reduced pyrroloquinoline-quinone ⇌ 2 Fe2+ + 2 H+ + Pyrroloquinoline-quinone + 2 Pyoverdine P putida specific in the periplasm. Ferrypyoverdine  dissociation reduction  Pputida specific, no gene assigned.
- ATP [cytosol] + H2O [cytosol] + Pyoverdine P putida specific [periplasm] → ADP [cytosol] + H+ [cytosol] + Phosphate [cytosol] + Pyoverdine P putida specific [extracellular space]. Pyoverdine export system, encoded by k141_201_11.
- Iron (Fe3+) + Pyoverdine P putida specific ⇌ Ferrypyoverdine P putida KT2440 specific in the extracellular space. Ferripyoverdine complex formation  P putida KT2440 specific, spontaneous (no gene).